Nitrogen metabolism in Pseudomonas fluorescens LMG 5329
Subsystem of AGORA2 Pseudomonas fluorescens LMG 5329, a genome-scale metabolic model of Pseudomonas fluorescens LMG 5329, version 2.01. It holds 10 reactions and 7 genes.
Reactions are grouped by the subsystem they have in other AGORA2 strains.

1. carbamate hydro-lyase (CBMTHL), EC 4.2.1.104
   Cyanate + H2O → Carbamate  (cytoplasm)
   Genes: K814_RS17515

2. carbamate hydro-lyase (CBMTHL2), EC 4.2.1.104
   Carbamate + 2 H+ ⇌ CO2 + Ammonium  (cytoplasm)
   Genes: K814_RS17515

3. Cyanate C-N-lyase (CYNTCNL)
   Cyanate + H+ + Bicarbonate ⇌ Carbamate + CO2  (cytoplasm)
   Genes: K814_RS17515

4. Cytochrome cd1 nitrite reductase (EC:1.7.2.1) (NIR)
   Ferricytochrome c + H2O + Nitric oxide ⇌ Ferrocytochrome C + 2 H+ + Nitrite  (cytoplasm)
   Genes: 1324332.3.3807_43.peg

5. Reduced azurin oxygen oxidoreductase (OAZUROX)
   H2O + Nitric oxide + Oxidized azurin ⇌ 2 H+ + Nitrite + Reduced azurin  (cytoplasm)
   Genes: K814_RS11950

6. nitric oxide dioxygenase (NODOx), EC 1.14.12.17
   NADH + 2 Nitric oxide + 2 O2 → H+ + NAD+ + 2 Nitrate  (cytoplasm)
   Genes: 1324332.3.2432_87.peg or 1324332.3.306_87.peg

7. nitrate reductase NADH (NTRARx), EC 1.7.1.1
   H+ + NADH + Nitrate → H2O + NAD+ + Nitrite  (cytoplasm)
   Genes: 1324332.3.4556_34.peg

8. nitrate reductase NADPH (NTRARy), EC 1.7.1.3
   H+ + NADPH + Nitrate → H2O + NADP+ + Nitrite  (cytoplasm)
   Genes: 1324332.3.4556_34.peg

9. nitric oxide dioxygenase (NODOy), EC 1.14.12.17
   NADPH + 2 Nitric oxide + 2 O2 → H+ + NADP+ + 2 Nitrate  (cytoplasm)
   Genes: 1324332.3.2432_87.peg or 1324332.3.306_87.peg

10. Ureidoglycolate hydrolase (UGLYCH), EC 3.5.3.19
   H2O + 2 H+ + (-)-Ureidoglycolate → CO2 + glyoxylate + 2 Ammonium  (cytoplasm)
   Genes: K814_RS14150

Genes: K814_RS17515, 1324332.3.3807_43.peg, 1324332.3.2432_87.peg, 1324332.3.306_87.peg, 1324332.3.4556_34.peg, K814_RS11950, K814_RS14150